Ether lipid metabolism - Campylobacter jejuni subsp. jejuni 00-6200
KEGG pathway cjw00565
Organism: Campylobacter jejuni subsp. jejuni 00-6200 (Prokaryotes > Bacteria > Campylobacterota > Campylobacter)
Derived from the reference map by orthology, which does not show that the pathway is active here.
Class: Metabolism > Lipid metabolism

Reactions:
O-1-Alk-1-enyl-2-acyl-sn-glycero-3-phosphoethanolamine => 1-(1-Alkenyl)-sn-glycero-3-phosphoethanolamine. O-1-Alk-1-enyl-2-acyl-sn-glycero-3-phosphoethanolamine + H2O <=> 1-(1-Alkenyl)-sn-glycero-3-phosphoethanolamine + Carboxylate (R07379, EC 3.1.1.4). Catalysed by phospholipase A1/A2: PJ18_06935.
1-Radyl-2-acyl-sn-glycero-3-phosphocholine => 1-Organyl-2-lyso-sn-glycero-3-phosphocholine. 1-Radyl-2-acyl-sn-glycero-3-phosphocholine + H2O <=> 1-Organyl-2-lyso-sn-glycero-3-phosphocholine + Carboxylate (R07387, EC 3.1.1.4). Catalysed by phospholipase A1/A2: PJ18_06935.
